Tyrosine metabolism in Alistipes sp cv1 ERR1022444
Subsystem of AGORA2 Alistipes sp cv1 ERR1022444, a genome-scale metabolic model of Alistipes sp cv1 ERR1022444, version 2.01. It holds 5 reactions and 19 genes.

- S-Adenosyl-L-methionine + NADPH + L-tyrosine <-> 5-Deoxyadenosine + H+ + Iminoglycine + L-methionine + NADP+ + p-Cresol in the cytosol. 2-iminoacetate synthase, encoded by Alistipes_sp_cv1_ERR1022444.RAST.CDS.4374.
- 4-fumarylacetoacetate(2-) + H2O -> Acetoacetate + Fumarate + H+ in the cytosol. Fumarylacetoacetase (EC 3.7.1.2), encoded by Alistipes_sp_cv1_ERR1022444.RAST.CDS.4667 or Alistipes_sp_cv1_ERR1022444.RAST.CDS.1112.
- NAD+ + Prephenate -> 3-(4-hydroxyphenyl)pyruvate + CO2 + NADH in the cytosol. prephenate dehydrogenase (EC 1.3.1.12), encoded by (Alistipes_sp_cv1_ERR1022444.RAST.CDS.2465 or Alistipes_sp_cv1_ERR1022444.RAST.CDS.4633) or (Alistipes_sp_cv1_ERR1022444.RAST.CDS.5616 or Alistipes_sp_cv1_ERR1022444.RAST.CDS.2466).
- 2-Oxoglutarate + L-tyrosine <-> 3-(4-hydroxyphenyl)pyruvate + L-glutamate in the cytosol. Tyrosine Transaminase (EC 2.6.1.1, 2.6.1.5, 2.6.1.57, 2.6.1.9), encoded by Alistipes_sp_cv1_ERR1022444.RAST.CDS.6328 or (Alistipes_sp_cv1_ERR1022444.RAST.CDS.4634 or Alistipes_sp_cv1_ERR1022444.RAST.CDS.1129) or (Alistipes_sp_cv1_ERR1022444.RAST.CDS.4634 or Alistipes_sp_cv1_ERR1022444.RAST.CDS.1129) or (Alistipes_sp_cv1_ERR1022444.RAST.CDS.2556 or Alistipes_sp_cv1_ERR1022444.RAST.CDS.5271) or (Alistipes_sp_cv1_ERR1022444.RAST.CDS.2003 or Alistipes_sp_cv1_ERR1022444.RAST.CDS.1049 or Alistipes_sp_cv1_ERR1022444.RAST.CDS.2562 or Alistipes_sp_cv1_ERR1022444.RAST.CDS.3478 or Alistipes_sp_cv1_ERR1022444.RAST.CDS.3217 or Alistipes_sp_cv1_ERR1022444.RAST.CDS.5997 or Alistipes_sp_cv1_ERR1022444.RAST.CDS.4634 or Alistipes_sp_cv1_ERR1022444.RAST.CDS.1129 or Alistipes_sp_cv1_ERR1022444.RAST.CDS.934).
- NADP+ + Prephenate -> 3-(4-hydroxyphenyl)pyruvate + CO2 + NADPH in the cytosol. PrephenateNADP+ oxidoreductase(decarboxylating) (EC 1.3.1.13), encoded by Alistipes_sp_cv1_ERR1022444.RAST.CDS.2465 or Alistipes_sp_cv1_ERR1022444.RAST.CDS.4633.

Genes: Alistipes_sp_cv1_ERR1022444.RAST.CDS.4374, Alistipes_sp_cv1_ERR1022444.RAST.CDS.4667, Alistipes_sp_cv1_ERR1022444.RAST.CDS.1112, Alistipes_sp_cv1_ERR1022444.RAST.CDS.2465, Alistipes_sp_cv1_ERR1022444.RAST.CDS.4633, Alistipes_sp_cv1_ERR1022444.RAST.CDS.5616, Alistipes_sp_cv1_ERR1022444.RAST.CDS.2466, Alistipes_sp_cv1_ERR1022444.RAST.CDS.6328, Alistipes_sp_cv1_ERR1022444.RAST.CDS.4634, Alistipes_sp_cv1_ERR1022444.RAST.CDS.1129, Alistipes_sp_cv1_ERR1022444.RAST.CDS.2556, Alistipes_sp_cv1_ERR1022444.RAST.CDS.5271, Alistipes_sp_cv1_ERR1022444.RAST.CDS.2003, Alistipes_sp_cv1_ERR1022444.RAST.CDS.1049, Alistipes_sp_cv1_ERR1022444.RAST.CDS.2562, Alistipes_sp_cv1_ERR1022444.RAST.CDS.3478, Alistipes_sp_cv1_ERR1022444.RAST.CDS.3217, Alistipes_sp_cv1_ERR1022444.RAST.CDS.5997, Alistipes_sp_cv1_ERR1022444.RAST.CDS.934